Model Exported from COBRA Toolbox (emilpaulitz/PCM): MetaCyc:NAD salvage pathway V (PNC V cycle)
Organism: an organism or community that the file does not name
4 reactions and 35 genes.

1. nicotinamide amidohydrolase, EC 3.5.1.19
   H2O, water + H+, proton + Nicotinamide => Ammonia + Nicotinate  (chloroplast)
   Genes: GRMZM2G022192_T01.CDS or GRMZM5G819320_T01.CDS or GRMZM2G022192_T03.CDS or GRMZM5G819320_T02.CDS or GRMZM2G022192_T02.CDS or GRMZM2G443495_T02.CDS or GRMZM2G053466_T07.CDS or GRMZM2G169087_T01.CDS or GRMZM2G117614_T01.CDS or GRMZM2G053466_T08.CDS or GRMZM2G117614_T04.CDS or GRMZM2G111309_T01.CDS or GRMZM2G053466_T04.CDS or GRMZM2G443495_T04.CDS or GRMZM2G443495_T05.CDS or GRMZM2G159542_T02.CDS or GRMZM2G117614_T03.CDS or GRMZM2G443495_T01.CDS or GRMZM2G053466_T03.CDS or GRMZM2G159542_T01.CDS or GRMZM2G053466_T01.CDS or GRMZM2G053466_T02.CDS or GRMZM2G103825_T01.CDS or GRMZM2G023023_T01.CDS or GRMZM2G053466_T06.CDS or GRMZM2G443495_T03.CDS or GRMZM2G117614_T02.CDS or GRMZM2G053466_T05.CDS
   Note: Evidence and GPR from Uniprot or BRENDA

2. 5-phospho-alpha-D-ribose 1-diphosphate:nicotinate ligase (ADP, diphosphate-forming), EC 6.3.4.21
   H2O, water + Adenosine 5-triphosphate + 5-Phosphoribosyl 1-pyrophosphate + Nicotinate => Adenosine 5-diphosphate + Orthophosphate + Diphosphate, Pyrophosphate + H+, proton + Nicotinic acid ribonucleotide  (chloroplast)
   Genes: Potri.007G045400 or Potri.005G139800
   Note: Evidence and GPR from Uniprot or BRENDA

3. ATP:nicotinamide-nucleotide adenylyltransferase, EC 2.7.7.1, 2.7.7.18
   Adenosine 5-triphosphate + H+, proton + Nicotinic acid ribonucleotide => Diphosphate, Pyrophosphate + Deamino-NAD+  (chloroplast)
   Genes: Potri.005G032300 or Potri.013G021900 or Potri.T047200
   Note: Evidence and GPR from Uniprot or BRENDA

4. deamido-NAD+:L-glutamine amido-ligase (AMP-forming), EC 6.3.5.1
   H2O, water + Adenosine 5-triphosphate + Glutamine + Deamino-NAD+ => NAD+ + Diphosphate, Pyrophosphate + Adenosine 5-monophosphate + Glutamate + H+, proton  (chloroplast)
   Genes: Potri.003G143700 or Potri.001G087400
   Note: Evidence and GPR from Uniprot or BRENDA

Genes: GRMZM2G022192_T01.CDS, GRMZM5G819320_T01.CDS, GRMZM2G022192_T03.CDS, GRMZM5G819320_T02.CDS, GRMZM2G022192_T02.CDS, GRMZM2G443495_T02.CDS, GRMZM2G053466_T07.CDS, GRMZM2G169087_T01.CDS, GRMZM2G117614_T01.CDS, GRMZM2G053466_T08.CDS, GRMZM2G117614_T04.CDS, GRMZM2G111309_T01.CDS, GRMZM2G053466_T04.CDS, GRMZM2G443495_T04.CDS, GRMZM2G443495_T05.CDS, GRMZM2G159542_T02.CDS, GRMZM2G117614_T03.CDS, GRMZM2G443495_T01.CDS, GRMZM2G053466_T03.CDS, GRMZM2G159542_T01.CDS, GRMZM2G053466_T01.CDS, GRMZM2G053466_T02.CDS, GRMZM2G103825_T01.CDS, GRMZM2G023023_T01.CDS, GRMZM2G053466_T06.CDS, GRMZM2G443495_T03.CDS, GRMZM2G117614_T02.CDS, GRMZM2G053466_T05.CDS, Potri.003G143700, Potri.001G087400, Potri.007G045400, Potri.005G139800, Potri.005G032300, Potri.013G021900, Potri.T047200